Porphyrin and chlorophyll metabolism in Halothece sp. (strain PCC 7418)
Subsystem of Path2Models BMID000000142266, a genome-scale metabolic model of Halothece sp. (strain PCC 7418). It holds 65 reactions and 51 genes.
The model assigns no subsystems; reactions are grouped by the KEGG pathway of their KEGG reaction, so a group may be only a fragment of its pathway. Arrows are two-way because the pipeline did not curate directions.

- H(+) + NADH(2-) + biliverdin(2-) <-> bilirubin(2-) + NAD(+) in the intracellular. Bilirubin:NAD+ oxidoreductase (EC 1.3.1.24), encoded by PCC7418_3675.
- H(+) + biliverdin(2-) + NADPH <-> NADP(+) + bilirubin(2-) in the intracellular. Bilirubin:NADP+ oxidoreductase (EC 1.3.1.24), encoded by PCC7418_3675.
- H(+) + NADPH + L-glutamyl-tRNA(Glu) <-> (S)-4-amino-5-oxopentanoic acid zwitterion + NADP(+) + tRNA(Glu) in the intracellular. L-glutamate-semialdehyde: NADP+ oxidoreductase(L-glutamyl-tRNA(Glu)-forming) (EC 1.2.1.70), encoded by PCC7418_2513.
- 5-aminolevulinate <-> (S)-4-amino-5-oxopentanoic acid zwitterion in the intracellular. (S)-4-Amino-5-oxopentanoate 4,5-aminomutase (EC 5.4.3.8), encoded by PCC7418_2033.
- H(+) + cobalt-precorrin-6A + NADPH <-> NADP(+) + cobalt-dihydro-precorrin 6 in the intracellular. R05812 (EC 1.3.1.54), encoded by PCC7418_0335.
- H(+) + H(+) + precorrin-6A + NADPH <-> NADP(+) + precorrin-6B in the intracellular. precorrin-6Y:NADP+ oxidoreductase (EC 1.3.1.54), encoded by PCC7418_0335.
- 3 H(+) + H(+) + Geranylgeranyl diphosphate + 3 NADPH + Bacteriochlorophyllide a <-> diphosphate(3-) + bacteriochlorophyll a + 3 NADP(+) in the intracellular. R09058, encoded by PCC7418_2316 or PCC7418_3094.
- 3 H(+) + Bacteriochlorophyllide b + Geranylgeranyl diphosphate + 3 NADPH <-> diphosphate(3-) + 3 NADP(+) + Bacterio-chlorophyll b in the intracellular. R09057, encoded by PCC7418_2316 or PCC7418_3094.
- H2O + NADP(+) + 131-hydroxy-magnesium-protoporphyrin IX 13-monomethyl ester <-> H(+) + dioxygen + NADPH + magnesium-protoporphyrin IX 13-monomethyl ester in the intracellular. magnesium-protoporphyrin-IX 13-monomethyl ester,NADPH:oxygen oxidoreductase (hydroxylating) (EC 1.14.13.81), encoded by PCC7418_3775.
- H2O + an oxidized electron acceptor + magnesium-protoporphyrin IX 13-monomethyl ester <-> AH2 + 131-hydroxy-magnesium-protoporphyrin IX 13-monomethyl ester in the intracellular. R06268, encoded by PCC7418_3775.
- AH2 + divinyl protochlorophyllide a <-> an oxidized electron acceptor + 131-oxo-magnesium-protoporphyrin IX 13-monomethyl ester in the intracellular. R06270, encoded by PCC7418_3775.
- AH2 + 131-oxo-magnesium-protoporphyrin IX 13-monomethyl ester <-> an oxidized electron acceptor + 131-hydroxy-magnesium-protoporphyrin IX 13-monomethyl ester in the intracellular. R06269, encoded by PCC7418_3775.
- 2 H2O + NADP(+) + 131-oxo-magnesium-protoporphyrin IX 13-monomethyl ester <-> H(+) + dioxygen + NADPH + 131-hydroxy-magnesium-protoporphyrin IX 13-monomethyl ester in the intracellular. magnesium-protoporphyrin-IX 13-monomethyl ester,NADPH:oxygen oxidoreductase (hydroxylating) (EC 1.14.13.81), encoded by PCC7418_3775.
- 2 H(+) + dioxygen + coproporphyrinogen III(4-) <-> 2 CO(2) + 2 H2O + protoporphyrinogen(2-) in the intracellular. Coproporphyrinogen:oxygen oxidoreductase(decarboxylating) (EC 1.3.3.3), encoded by PCC7418_0865 or PCC7418_0310 or PCC7418_1708.
- 2 CO(2) + 2 5'-deoxyadenosine + protoporphyrinogen(2-) + 2 L-methionine zwitterion <-> 2 S-adenosyl-L-methionine + coproporphyrinogen III(4-) in the intracellular. coproporphyrinogen-III:S-adenosyl-L-methionine oxidoreductase(decarboxylating) (EC 1.3.99.22), encoded by PCC7418_0310 or PCC7418_1708 or PCC7418_0865.
- S-adenosyl-L-homocysteine + magnesium-protoporphyrin IX 13-monomethyl ester <-> S-adenosyl-L-methionine + Mg-protoporphyrin in the intracellular. S-adenosyl-L-methionine:magnesium-protoporphyrin-IX O-methyltransferase (EC 2.1.1.11), encoded by PCC7418_3521.
- H(+) + 2 S-adenosyl-L-homocysteine + dihydrosirohydrochlorin <-> 2 S-adenosyl-L-methionine + uroporphyrinogen III(8-) in the intracellular. S-adenosyl-L-methionine:uroporphyrin-III C-methyltransferase (EC 2.1.1.107), encoded by PCC7418_0324 or PCC7418_0402.
- H(+) + S-adenosyl-L-homocysteine + cobalt-factor III <-> S-adenosyl-L-methionine + cobalt-sirohydrochlorin in the intracellular. S-adenosyl-L-methionine:cobalt-factor-II C20-methyltransferase (EC 2.1.1.151), encoded by PCC7418_0943.
- S-adenosyl-L-homocysteine + cobalt-precorrin 4 <-> S-adenosyl-L-methionine + cobalt-precorrin 3 in the intracellular. R05809 (EC 2.1.1.131), encoded by PCC7418_2434.
- H(+) + S-adenosyl-L-homocysteine + cobalt-precorrin 5 <-> S-adenosyl-L-methionine + cobalt-precorrin 4 in the intracellular. cobalt-precorrin-4 methyltransferase (EC 2.1.1.133), encoded by PCC7418_2342.
- H(+) + S-adenosyl-L-homocysteine + cobalt-precorrin-8X <-> S-adenosyl-L-methionine + cobalt-precorrin-7 in the intracellular. S-adenosyl-L-methionine:precorrin-7 C15-methyltransferase (C-12-decarboxylating) (EC 2.1.1.196), encoded by PCC7418_1457.
- H(+) + precorrin-3A(7-) + S-adenosyl-L-homocysteine <-> S-adenosyl-L-methionine + dihydrosirohydrochlorin in the intracellular. S-adenosyl-L-methionine:precorrin-4 C20-methyltransferase (EC 2.1.1.130), encoded by PCC7418_0943.
- 2 H(+) + precorrin-4(8-) + S-adenosyl-L-homocysteine <-> precorrin-3B(7-) + S-adenosyl-L-methionine in the intracellular. S-adenosyl-L-methionine:precorrin-3B C17-methyltransferase (EC 2.1.1.131), encoded by PCC7418_2434.
- H(+) + precorrin-5(8-) + S-adenosyl-L-homocysteine <-> precorrin-4(8-) + S-adenosyl-L-methionine in the intracellular. S-adenosyl-L-methionine:precorrin-4 C11 methyltransferase (EC 2.1.1.133), encoded by PCC7418_2342.
- 2 H(+) + CO(2) + precorrin-8X(7-) + 2 S-adenosyl-L-homocysteine <-> 2 S-adenosyl-L-methionine + precorrin-6B in the intracellular. S-Adenosyl-L-methionine:1-precorrin-6Y C5,15-methyltransferase (C-12-decarboxylating) (EC 2.1.1.132), encoded by PCC7418_1940.
- 2 H(+) + S-adenosyl-L-homocysteine + cobalt-precorrin-6A <-> S-adenosyl-L-methionine + Cobalt-precorrin 5B in the intracellular. S-adenosyl-L-methionine:cobalt-precorrin-5B (C1)-methyltransferase (EC 2.1.1.195), encoded by PCC7418_2093.
- H(+) + acetaldehyde + Cobalt-precorrin 5B <-> 2 H(+) + H2O + cobalt-precorrin 5 in the intracellular. cobalt-precorrin 5A acylhydrolase (EC 3.7.1.12), encoded by PCC7418_2434.
- H(+) + cobalt-sirohydrochlorin <-> Co(2+) + sirohydrochlorin in the intracellular. sirohydrochlorin cobalt-lyase (EC 4.99.1.3), encoded by PCC7418_3611.
- H2O + ATP + Co(2+) + hydrogenobyrinate a,c-diamide <-> 3 H(+) + ADP + phosphate + cob(II)yrinic acid a,c diamide(4-) in the intracellular. hydrogenobyrinic-acid-a,c-diamide:cobalt cobalt-ligase (ADP-forming) (EC 6.6.1.2), encoded by PCC7418_3347.
- 2 H(+) + 2 ADP + 2 L-glutamate + 2 phosphate + cob(II)yrinic acid a,c diamide(4-) <-> cob(II)yrinate(6-) + 2 H2O + 2 ATP + 2 L-glutamine zwitterion in the intracellular. cobyrinate:L-glutamine amido-ligase (ADP-forming) (EC 6.3.5.11), encoded by PCC7418_2175.
- cob(II)yrinate(6-) <-> cobalt-precorrin-8X in the intracellular. R05814 (EC 5.4.1.2), encoded by PCC7418_0364 or PCC7418_0818 or PCC7418_1941.
- 2 H2O + 2 ATP + 2 L-glutamine zwitterion + hydrogenobyrinate <-> 2 H(+) + 2 ADP + 2 L-glutamate + 2 phosphate + hydrogenobyrinate a,c-diamide in the intracellular. R05224 (EC 6.3.5.9), encoded by PCC7418_2175.
- ATP + L-glutamate + tRNA(Glu) <-> diphosphate(3-) + AMP + L-glutamyl-tRNA(Glu) in the intracellular. L-glutamate:tRNA(Glu) ligase (AMP-forming) (EC 6.1.1.17, 6.1.1.24), encoded by PCC7418_0579.
- H(+) + diphosphate(3-) + chlorophyll a <-> H(+) + chlorophyllide a + Phytyl diphosphate in the intracellular. chlorophyllide-a:phytyl-diphosphate phytyltransferase (EC 2.5.1.62, 3.1.1.14), encoded by PCC7418_2316.
- reduced ferredoxin + 2 ATP + chlorophyllide a <-> oxidized ferredoxin + 2 ADP + 2 phosphate + monovinyl protochlorophyllide a in the intracellular. ATP-dependent ferredoxin:protochlorophyllide-a 7,8-oxidoreductase (EC 1.3.7.7), encoded by PCC7418_0278 or PCC7418_1056 or PCC7418_1057.
- H(+) + NADPH + monovinyl protochlorophyllide a <-> NADP(+) + chlorophyllide a in the intracellular. Chlorophyllide-a:NADP+ 7,8-oxidoreductase (EC 1.3.1.33), encoded by PCC7418_0278 or PCC7418_1056 or PCC7418_1057.
- H2O + chlorophyll a <-> H(+) + phytol + chlorophyllide a in the intracellular. chlorophyll chlorophyllidohydrolase (EC 3.1.1.14), encoded by PCC7418_2316.
- H(+) + phytol + chlorophyllide b <-> chlorophyll b + H2O in the intracellular. chlorophyll chlorophyllidohydrolase (EC 3.1.1.14), encoded by PCC7418_2316.
- H(+) + chlorophyll b + diphosphate(3-) <-> H(+) + Phytyl diphosphate + chlorophyllide b in the intracellular. chlorophyllide-b:phytyl-diphosphate phytyltransferase (EC 2.5.1.-, 2.5.1.62), encoded by PCC7418_2316.
- 2 H2O + NADP(+) + divinyl protochlorophyllide a <-> H(+) + dioxygen + NADPH + 131-oxo-magnesium-protoporphyrin IX 13-monomethyl ester in the intracellular. magnesium-protoporphyrin-IX 13-monomethyl ester,NADPH:oxygen oxidoreductase (hydroxylating) (EC 1.14.13.81), encoded by PCC7418_3775.
- 4 H(+) + 4 Fe(2+) + dioxygen <-> 4 Fe(3+) + 2 H2O in the intracellular. Fe(II):oxygen oxidoreductase (EC 1.16.3.1), encoded by PCC7418_1683.
- Fe(3+) + 3 H2O + carbon monoxide(1+) + biliverdin(2-) + FAD + globin <-> FADH2 + 3 dioxygen + hemoglobin in the intracellular. Hemoglobin:oxygen oxidoreductase (alpha-methylene-oxydizing, hydroxylating) (EC 1.14.99.3), encoded by PCC7418_0650 or PCC7418_1707.
- 3 hydrogen peroxide + Protoporphyrin <-> protoporphyrinogen(2-) + 3 dioxygen in the intracellular. protoporphyrinogen-IX:oxygen oxidoreductase (EC 1.3.3.4), encoded by PCC7418_0834.
- Protoporphyrin + 3 Menaquinol <-> protoporphyrinogen(2-) + 3 Menaquinone in the intracellular. protoporphyrinogen IX:menaquinone oxidoreductase (EC 1.3.5.3), encoded by PCC7418_0834.
- reduced ferredoxin + biliverdin(2-) <-> oxidized ferredoxin + (3Z)-Phycocyanobilin in the intracellular. (3Z)-phycocyanobilin:ferredoxin oxidoreductase (EC 1.3.7.5), encoded by PCC7418_0757.
- H2O + heme b + Farnesyl diphosphate <-> diphosphate(3-) + ferroheme o in the intracellular. protoheme IX farnesyltransferase (EC 2.5.1.-), encoded by PCC7418_3829.
- ferroheme o <-> heme a in the intracellular. R07412, encoded by PCC7418_3828.
- H(+) + GTP + adenosylcobinamide phosphate(1-) <-> diphosphate(3-) + adenosylcobinamide-GDP in the intracellular. R05222 (EC 2.7.7.62), encoded by PCC7418_0829.
- H(+) + GMP(3-) + adenosylcobalamin <-> adenosylcobinamide-GDP + alpha-ribazole in the intracellular. R05223 (EC 2.7.8.26), encoded by PCC7418_2234.
- 4 H(+) + 4 ADP + adenosylcobyrate + 4 L-glutamate + 4 phosphate <-> adenosylcob(III)yrinate a,c-diamide + 4 H2O + 4 ATP + 4 L-glutamine zwitterion in the intracellular. R05225 (EC 6.3.5.10), encoded by PCC7418_0652.
- H(+) + ATP + Cob(I)yrinate a,c diamide <-> adenosylcob(III)yrinate a,c-diamide + triphosphate(4-) in the intracellular. ATP:cob(I)yrinic acid-a,c-diamide Cobeta-adenosyltransferase (EC 2.5.1.17), encoded by PCC7418_0646 or PCC7418_2517.
- H(+) + cob(I)inamide + ATP <-> triphosphate(4-) + adenosylcobinamide in the intracellular. ATP:cobinamide Cobeta-adenosyltransferase (EC 2.5.1.17), encoded by PCC7418_0646 or PCC7418_2517.
- H(+) + ADP + adenosylcobinamide phosphate(1-) <-> ATP + adenosylcobinamide in the intracellular. R05221 (EC 2.7.1.156), encoded by PCC7418_0829.
- H(+) + GTP + adenosylcobinamide <-> H(+) + GDP(2-) + adenosylcobinamide phosphate(1-) in the intracellular. R06558 (EC 2.7.1.156), encoded by PCC7418_0829.
- H(+) + ADP + adenosylcobinamide phosphate(1-) + phosphate <-> (R)-1-ammoniopropan-2-yl phosphate(1-) + ATP + adenosylcobyrate in the intracellular. adenosylcobyric acid:(R)-1-aminopropan-2-yl phosphate ligase (EC 6.3.1.10), encoded by PCC7418_0209.
- H(+) + adenosylcobinamide + ADP + phosphate <-> (2R)-2-hydroxypropylammonium + ATP + adenosylcobyrate in the intracellular. adenosylcobyric acid:(R)-1-aminopropan-2-ol ligase (ADP-forming) (EC 6.3.1.10), encoded by PCC7418_0209.
- H2O + adenosylcobinamide <-> (2R)-2-hydroxypropylammonium + adenosylcobyrate in the intracellular. adenosylcobinamide amidohydrolase (EC 3.5.1.90), encoded by PCC7418_0209.
- 4 H(+) + uroporphyrinogen III(8-) <-> 4 CO(2) + coproporphyrinogen III(4-) in the intracellular. Uroporphyrinogen-III carboxy-lyase (EC 4.1.1.37), encoded by PCC7418_1992.
- 4 H(+) + uroporphyrinogen I <-> 4 CO(2) + coproporphyrinogen I in the intracellular. Uroporphyrinogen I carboxy-lyase (EC 4.1.1.37), encoded by PCC7418_1992.
- H2O + uroporphyrinogen III(8-) <-> preuroporphyrinogen(8-) in the intracellular. Hydroxymethylbilane hydro-lyase(cyclizing) (EC 4.2.1.75), encoded by PCC7418_0324 or PCC7418_0402.
- H2O + 4 porphobilinogen(1-) <-> 4 NH4(+) + preuroporphyrinogen(8-) in the intracellular. porphobilinogen:(4-[2-carboxyethyl]-3-[carboxymethyl]pyrrol-2-yl)methyltransferase (hydrolysing) (EC 2.5.1.61, 4.2.1.24, 4.3.1.8), encoded by PCC7418_2654.
- H2O + ATP + Mg(2+) + Protoporphyrin <-> 3 H(+) + ADP + phosphate + Mg-protoporphyrin in the intracellular. Magnesium-protoporphyrin IX chelatase (EC 6.6.1.1), encoded by PCC7418_0120 or PCC7418_0327 or PCC7418_2032 or PCC7418_2165.
- 2 H(+) + heme b <-> Fe(2+) + Protoporphyrin in the intracellular. protoheme ferro-lyase (protoporphyrin-forming) (EC 4.99.1.1), encoded by PCC7418_0219 or PCC7418_1345.
- H(+) + 2 H2O + porphobilinogen(1-) <-> 2 5-aminolevulinate in the intracellular. 5-aminolevulinate hydro-lyase (adding 5-aminolevulinate and cyclizing; porphobilinogen-forming) (EC 4.2.1.24), encoded by PCC7418_1244.
- H(+) + precorrin-8X(7-) <-> hydrogenobyrinate in the intracellular. Precorrin 8X 11,12-methylmutase (EC 5.4.1.2), encoded by PCC7418_0364 or PCC7418_0818 or PCC7418_1941.

Genes: PCC7418_0310, PCC7418_1708, PCC7418_0865, PCC7418_3775, PCC7418_3675, PCC7418_2316, PCC7418_0757, PCC7418_0278, PCC7418_1056, PCC7418_1057, PCC7418_3829, PCC7418_0219, PCC7418_1345, PCC7418_1683, PCC7418_3521, PCC7418_0120, PCC7418_0327, PCC7418_2032, PCC7418_2165, PCC7418_0834, PCC7418_1992, PCC7418_0324, PCC7418_0402, PCC7418_2654, PCC7418_1244, PCC7418_2033, PCC7418_2513, PCC7418_0579, PCC7418_3611, PCC7418_0943, PCC7418_2434, PCC7418_2342, PCC7418_0335, PCC7418_1457, PCC7418_0364, PCC7418_0818, PCC7418_1941, PCC7418_2175, PCC7418_3347, PCC7418_0646, PCC7418_2517, PCC7418_0652, PCC7418_0829, PCC7418_2234, PCC7418_3828, PCC7418_0209, PCC7418_1940, PCC7418_2093, PCC7418_0650, PCC7418_1707, PCC7418_3094